Phycisphaera-mikurensis (paromita98/RECONSTRUCTION-OF-GENOME-SCALE-METABOLIC-MODEL): glycogen degradation II
Organism: Phycisphaera mikurensis
14 reactions and 2 genes.

1. ATP:D-glucose 6-phosphotransferase (rxn00216_c0), EC 2.7.1.1, 2.7.1.2
   ATP + D-Glucose -> H+ + ADP + D-glucose-6-phosphate  (cytosol)

2. alpha-D-Glucose 1-phosphate 1,6-phosphomutase (rxn00704_c0), EC 5.4.2.2, 2.7.5.1
   Glucose-1-phosphate <-> D-glucose-6-phosphate  (cytosol)
   Genes: NC_017080_1_632109_633446

3. D-Ribose 1,5-phosphomutase (rxn00778_c0), EC 5.4.2.2, 2.7.5.1
   Ribose 1-phosphate <-> ribose-5-phosphate  (cytosol)
   Genes: NC_017080_1_632109_633446

4. ATP:beta-D-glucose 6-phosphotransferase (rxn01169_c0), EC 2.7.1.1, 2.7.1.2
   beta-D-Glucose + ATP -> H+ + ADP + beta-D-Glucose 6-phosphate  (cytosol)

5. alpha-D-glucose 1,6-phosphomutase (rxn12204_c0), EC 5.4.2.2, 2.7.5.1
   Glucose-1-phosphate <-> beta-D-Glucose 6-phosphate  (cytosol)
   Genes: NC_017080_1_632109_633446

6. alpha-D-Hexose 1-phosphate 1,6-phosphomutase (rxn02379_c0), EC 5.4.2.2, 2.7.5.1
   alpha-D-Hexose 1-phosphate <-> alpha-D-Hexose 6-phosphate  (cytosol)
   Genes: NC_017080_1_632109_633446

7. D-Ribose 1,5-phosphomutase (rxn15115_c0), EC 5.4.2.2, 2.7.5.1
   Ribose 1-phosphate <-> alpha-D-Ribose 5-phosphate  (cytosol)
   Genes: NC_017080_1_632109_633446

8. ATP:alpha-D-glucose 6-phosphotransferase (rxn15249_c0), EC 2.7.1.1, 2.7.1.2
   ATP + ALPHA-D-GLUCOSE -> H+ + ADP + 6-O-phosphonato-alpha-D-glucopyranose  (cytosol)

9. gamma-amylase (exo, acting on n=27 starch) (rxn90038_c0), EC 3.2.1.3
   26 H2O + starch (n=27, 3xalpha1-6, 23xalpha1-4)-e0 -> 27 D-Glucose  (extracellular space)
   Genes: NC_017080_1_1573537_1571453

10. gamma-amylase (exo, acting on maltotridecaose) (rxn90039_c0), EC 3.2.1.3
   Maltotridecaose-e0 + 12 H2O -> 13 D-Glucose  (extracellular space)
   Genes: NC_017080_1_1573537_1571453

11. gamma-amylase (exo, acting on Maltoundecaose) (rxn90040_c0), EC 3.2.1.3
   10 H2O + Maltoundecaose-e0 -> 11 D-Glucose  (extracellular space)
   Genes: NC_017080_1_1573537_1571453

12. gamma-amylase (exo, acting on Maltooctaose) (rxn90041_c0), EC 3.2.1.3
   7 H2O + Maltooctaose-e0 -> 8 D-Glucose  (extracellular space)
   Genes: NC_017080_1_1573537_1571453

13. gamma-amylase (exo, acting on Maltohexaose) (rxn90042_c0), EC 3.2.1.3
   5 H2O + Maltohexaose-e0 -> 6 D-Glucose  (extracellular space)
   Genes: NC_017080_1_1573537_1571453

14. gamma-amylase (exo, acting on n=19 starch) (rxn90045_c0), EC 3.2.1.3
   18 H2O + starch (n=19, 3xalpha1-6, 15xalpha1-4)-e0 -> 19 D-Glucose  (extracellular space)
   Genes: NC_017080_1_1573537_1571453

Genes: NC_017080_1_632109_633446, NC_017080_1_1573537_1571453